One subsystem of Prevotella_35 (cgj-tang/MAMBO_MCMC_run), a genome-scale metabolic model of an organism or community that the file does not name: 4 reactions and 5 genes.
The model file names no subsystems; reactions are grouped by the subsystem or pathway that their identifiers have in BiGG, VMH, KEGG or MetaCyc, so a group may be only a fragment of its pathway.

- NADP + GDP-L-fucose <-> NADPH + H+ + GDP-4-dehydro-D-rhamnose in the cytosol_0. GDP-L-fucose:NADP+ 4-oxidoreductase (3,5-epimerizing) (EC 1.1.1.271), encoded by kb|g.2638.peg.1027.
- D-fructose-1-phosphate <-> Glycerone-phosphate + D-Glyceraldehyde in the cytosol_0. D-Fructose 1-phosphate D-glyceraldehyde-3-phosphate-lyase (EC 4.1.2.13), encoded by kb|g.2638.peg.1858.
- D-mannose-6-phosphate <-> D-Mannose1-phosphate in the cytosol_0. D-Mannose 6-phosphate 1,6-phosphomutase (EC 5.4.2.8), encoded by kb|g.2638.peg.2438.
- GDP + D-Mannose1-phosphate <-> Phosphate + H+ + GDP-mannose in the cytosol_0. GDP:D-mannose-1-phosphate guanylyltransferase (EC 2.7.7.22), encoded by (kb|g.2638.peg.1438) or (kb|g.2638.peg.1785).

Subsystem: Fructose and mannose metabolism